One subsystem of The Consensus Genome-Scale Metabolic Model of Yeast (hongzhonglu/digital_cell_course), a genome-scale metabolic model of Saccharomyces cerevisiae S288C: 46 reactions and 7 genes.

reaction | equation | compartment | EC | gene rule | PMID
4PP-IP5 depyrophosphorylation to IP6 | 4-diphospho-1D-myo-inositol pentakisphosphate + H2O → H+ + myo-inositol hexakisphosphate + phosphate | cytoplasm | 2.7.4.21, 2.7.4.24, 3.6.1.52, 3.6.1.60 | VIP1 [YLR410W] or DDP1 [YOR163W] | 17412958
5-diphosphoinositol-1,2,3,4,6-pentakisphosphate diphosphohydrolase | 5-diphospho-1D-myo-inositol pentakisphosphate + H2O → H+ + myo-inositol hexakisphosphate + phosphate | cytoplasm | 3.6.1.52, 3.6.1.60 | DDP1 [YOR163W] | 10419486
6PP-IP5 depyrophosphorylation to IP6 | 6-diphospho-1D-myo-inositol pentakisphosphate + H2O → H+ + myo-inositol hexakisphosphate + phosphate | cytoplasm | 2.7.4.21, 2.7.4.24, 3.6.1.52, 3.6.1.60 | VIP1 [YLR410W] or DDP1 [YOR163W] | 17412958
diphosphoinositol-1,3,4,6-tetrakisphosphate diphosphohydrolase | 5,6-bis(diphospho)-1D-myo-inositol tetrakisphosphate + 3 H2O → 3 H+ + myo-inositol 1,3,4,5,6-pentakisphosphate + 3 phosphate | cytoplasm | 3.6.1.52, 3.6.1.60 | DDP1 [YOR163W] | 10419486
myo-inositol-1-phosphate synthase | D-glucose 6-phosphate → 1D-myo-inositol 1-phosphate | cytoplasm | 5.5.1.4 | INO1 [YJL153C] | -
myo-inositol 1-phosphatase | 1D-myo-inositol 1-phosphate + H2O → myo-inositol + phosphate | cytoplasm | 3.1.3.25 | INM2 [YDR287W] or INM1 [YHR046C] | 10844654
PI synthase (1-16:0, 2-16:1), ER membrane | CDP-diacylglycerol (1-16:0, 2-16:1) + myo-inositol → 2 H+ + CMP + 1-phosphatidyl-1D-myo-inositol (1-16:0, 2-16:1) | endoplasmic reticulum membrane | 2.7.8.11 | PIS1 [YPR113W] | 22345606
PI synthase (1-16:1, 2-16:1), ER membrane | CDP-diacylglycerol (1-16:1, 2-16:1) + myo-inositol → 2 H+ + CMP + 1-phosphatidyl-1D-myo-inositol (1-16:1, 2-16:1) | endoplasmic reticulum membrane | 2.7.8.11 | PIS1 [YPR113W] | 22345606
PI synthase (1-18:0, 2-16:1), ER membrane | CDP-diacylglycerol (1-18:0, 2-16:1) + myo-inositol → 2 H+ + CMP + 1-phosphatidyl-1D-myo-inositol (1-18:0, 2-16:1) | endoplasmic reticulum membrane | 2.7.8.11 | PIS1 [YPR113W] | 22345606
PI synthase (1-18:1, 2-16:1), ER membrane | CDP-diacylglycerol (1-18:1, 2-16:1) + myo-inositol → 2 H+ + CMP + 1-phosphatidyl-1D-myo-inositol (1-18:1, 2-16:1) | endoplasmic reticulum membrane | 2.7.8.11 | PIS1 [YPR113W] | 22345606
PI synthase (1-16:0, 2-18:1), ER membrane | CDP-diacylglycerol (1-16:0, 2-18:1) + myo-inositol → 2 H+ + CMP + 1-phosphatidyl-1D-myo-inositol (1-16:0, 2-18:1) | endoplasmic reticulum membrane | 2.7.8.11 | PIS1 [YPR113W] | 22345606
PI synthase (1-16:1, 2-18:1), ER membrane | CDP-diacylglycerol (1-16:1, 2-18:1) + myo-inositol → 2 H+ + CMP + 1-phosphatidyl-1D-myo-inositol (1-16:1, 2-18:1) | endoplasmic reticulum membrane | 2.7.8.11 | PIS1 [YPR113W] | 22345606
PI synthase (1-18:0, 2-18:1), ER membrane | CDP-diacylglycerol (1-18:0, 2-18:1) + myo-inositol → 2 H+ + CMP + 1-phosphatidyl-1D-myo-inositol (1-18:0, 2-18:1) | endoplasmic reticulum membrane | 2.7.8.11 | PIS1 [YPR113W] | 22345606
PI synthase (1-18:1, 2-18:1), ER membrane | CDP-diacylglycerol (1-18:1, 2-18:1) + myo-inositol → 2 H+ + CMP + 1-phosphatidyl-1D-myo-inositol (1-18:1, 2-18:1) | endoplasmic reticulum membrane | 2.7.8.11 | PIS1 [YPR113W] | 22345606
PI 3-P phosphatase (1-16:0, 2-16:1), ER membrane | H2O + 1-phosphatidyl-1D-myo-inositol 3-phosphate (1-16:0, 2-16:1) → 2 H+ + phosphate + 1-phosphatidyl-1D-myo-inositol (1-16:0, 2-16:1) | endoplasmic reticulum membrane | 3.1.3.- | SAC1 [YKL212W] | 22345606
PI 3-P phosphatase (1-16:1, 2-16:1), ER membrane | H2O + 1-phosphatidyl-1D-myo-inositol 3-phosphate (1-16:1, 2-16:1) → 2 H+ + phosphate + 1-phosphatidyl-1D-myo-inositol (1-16:1, 2-16:1) | endoplasmic reticulum membrane | 3.1.3.- | SAC1 [YKL212W] | 22345606
PI 3-P phosphatase (1-18:0, 2-16:1), ER membrane | H2O + 1-phosphatidyl-1D-myo-inositol 3-phosphate (1-18:0, 2-16:1) → 2 H+ + phosphate + 1-phosphatidyl-1D-myo-inositol (1-18:0, 2-16:1) | endoplasmic reticulum membrane | 3.1.3.- | SAC1 [YKL212W] | 22345606
PI 3-P phosphatase (1-18:1, 2-16:1), ER membrane | H2O + 1-phosphatidyl-1D-myo-inositol 3-phosphate (1-18:1, 2-16:1) → 2 H+ + phosphate + 1-phosphatidyl-1D-myo-inositol (1-18:1, 2-16:1) | endoplasmic reticulum membrane | 3.1.3.- | SAC1 [YKL212W] | 22345606
PI 3-P phosphatase (1-16:0, 2-18:1), ER membrane | H2O + 1-phosphatidyl-1D-myo-inositol 3-phosphate (1-16:0, 2-18:1) → 2 H+ + phosphate + 1-phosphatidyl-1D-myo-inositol (1-16:0, 2-18:1) | endoplasmic reticulum membrane | 3.1.3.- | SAC1 [YKL212W] | 22345606
PI 3-P phosphatase (1-16:1, 2-18:1), ER membrane | H2O + 1-phosphatidyl-1D-myo-inositol 3-phosphate (1-16:1, 2-18:1) → 2 H+ + phosphate + 1-phosphatidyl-1D-myo-inositol (1-16:1, 2-18:1) | endoplasmic reticulum membrane | 3.1.3.- | SAC1 [YKL212W] | 22345606
PI 3-P phosphatase (1-18:0, 2-18:1), ER membrane | H2O + 1-phosphatidyl-1D-myo-inositol 3-phosphate (1-18:0, 2-18:1) → 2 H+ + phosphate + 1-phosphatidyl-1D-myo-inositol (1-18:0, 2-18:1) | endoplasmic reticulum membrane | 3.1.3.- | SAC1 [YKL212W] | 22345606
PI 3-P phosphatase (1-18:1, 2-18:1), ER membrane | H2O + 1-phosphatidyl-1D-myo-inositol 3-phosphate (1-18:1, 2-18:1) → 2 H+ + phosphate + 1-phosphatidyl-1D-myo-inositol (1-18:1, 2-18:1) | endoplasmic reticulum membrane | 3.1.3.- | SAC1 [YKL212W] | 22345606
PI 3-P phosphatase (1-16:0, 2-16:1), Golgi membrane | H2O + 1-phosphatidyl-1D-myo-inositol 3-phosphate (1-16:0, 2-16:1) → phosphate + 2 H+ + 1-phosphatidyl-1D-myo-inositol (1-16:0, 2-16:1) | Golgi membrane | 3.1.3.- | SAC1 [YKL212W] | 22345606
PI 3-P phosphatase (1-16:1, 2-16:1), Golgi membrane | H2O + 1-phosphatidyl-1D-myo-inositol 3-phosphate (1-16:1, 2-16:1) → phosphate + 2 H+ + 1-phosphatidyl-1D-myo-inositol (1-16:1, 2-16:1) | Golgi membrane | 3.1.3.- | SAC1 [YKL212W] | 22345606
PI 3-P phosphatase (1-18:0, 2-16:1), Golgi membrane | H2O + 1-phosphatidyl-1D-myo-inositol 3-phosphate (1-18:0, 2-16:1) → phosphate + 2 H+ + 1-phosphatidyl-1D-myo-inositol (1-18:0, 2-16:1) | Golgi membrane | 3.1.3.- | SAC1 [YKL212W] | 22345606
PI 3-P phosphatase (1-18:1, 2-16:1), Golgi membrane | H2O + 1-phosphatidyl-1D-myo-inositol 3-phosphate (1-18:1, 2-16:1) → phosphate + 2 H+ + 1-phosphatidyl-1D-myo-inositol (1-18:1, 2-16:1) | Golgi membrane | 3.1.3.- | SAC1 [YKL212W] | 22345606
PI 3-P phosphatase (1-16:0, 2-18:1), Golgi membrane | H2O + 1-phosphatidyl-1D-myo-inositol 3-phosphate (1-16:0, 2-18:1) → phosphate + 2 H+ + 1-phosphatidyl-1D-myo-inositol (1-16:0, 2-18:1) | Golgi membrane | 3.1.3.- | SAC1 [YKL212W] | 22345606
PI 3-P phosphatase (1-16:1, 2-18:1), Golgi membrane | H2O + 1-phosphatidyl-1D-myo-inositol 3-phosphate (1-16:1, 2-18:1) → phosphate + 2 H+ + 1-phosphatidyl-1D-myo-inositol (1-16:1, 2-18:1) | Golgi membrane | 3.1.3.- | SAC1 [YKL212W] | 22345606
PI 3-P phosphatase (1-18:0, 2-18:1), Golgi membrane | H2O + 1-phosphatidyl-1D-myo-inositol 3-phosphate (1-18:0, 2-18:1) → phosphate + 2 H+ + 1-phosphatidyl-1D-myo-inositol (1-18:0, 2-18:1) | Golgi membrane | 3.1.3.- | SAC1 [YKL212W] | 22345606
PI 3-P phosphatase (1-18:1, 2-18:1), Golgi membrane | H2O + 1-phosphatidyl-1D-myo-inositol 3-phosphate (1-18:1, 2-18:1) → phosphate + 2 H+ + 1-phosphatidyl-1D-myo-inositol (1-18:1, 2-18:1) | Golgi membrane | 3.1.3.- | SAC1 [YKL212W] | 22345606
PI 4-P phosphatase (1-16:0, 2-16:1), ER membrane | H2O + 1-phosphatidyl-1D-myo-inositol 4-phosphate (1-16:0, 2-16:1) → 2 H+ + phosphate + 1-phosphatidyl-1D-myo-inositol (1-16:0, 2-16:1) | endoplasmic reticulum membrane | 3.1.3.- | SAC1 [YKL212W] | 22345606
PI 4-P phosphatase (1-16:1, 2-16:1), ER membrane | H2O + 1-phosphatidyl-1D-myo-inositol 4-phosphate (1-16:1, 2-16:1) → 2 H+ + phosphate + 1-phosphatidyl-1D-myo-inositol (1-16:1, 2-16:1) | endoplasmic reticulum membrane | 3.1.3.- | SAC1 [YKL212W] | 22345606
PI 4-P phosphatase (1-18:0, 2-16:1), ER membrane | H2O + 1-phosphatidyl-1D-myo-inositol 4-phosphate (1-18:0, 2-16:1) → 2 H+ + phosphate + 1-phosphatidyl-1D-myo-inositol (1-18:0, 2-16:1) | endoplasmic reticulum membrane | 3.1.3.- | SAC1 [YKL212W] | 22345606
PI 4-P phosphatase (1-18:1, 2-16:1), ER membrane | H2O + 1-phosphatidyl-1D-myo-inositol 4-phosphate (1-18:1, 2-16:1) → 2 H+ + phosphate + 1-phosphatidyl-1D-myo-inositol (1-18:1, 2-16:1) | endoplasmic reticulum membrane | 3.1.3.- | SAC1 [YKL212W] | 22345606
PI 4-P phosphatase (1-16:0, 2-18:1), ER membrane | H2O + 1-phosphatidyl-1D-myo-inositol 4-phosphate (1-16:0, 2-18:1) → 2 H+ + phosphate + 1-phosphatidyl-1D-myo-inositol (1-16:0, 2-18:1) | endoplasmic reticulum membrane | 3.1.3.- | SAC1 [YKL212W] | 22345606
PI 4-P phosphatase (1-16:1, 2-18:1), ER membrane | H2O + 1-phosphatidyl-1D-myo-inositol 4-phosphate (1-16:1, 2-18:1) → 2 H+ + phosphate + 1-phosphatidyl-1D-myo-inositol (1-16:1, 2-18:1) | endoplasmic reticulum membrane | 3.1.3.- | SAC1 [YKL212W] | 22345606
PI 4-P phosphatase (1-18:0, 2-18:1), ER membrane | H2O + 1-phosphatidyl-1D-myo-inositol 4-phosphate (1-18:0, 2-18:1) → 2 H+ + phosphate + 1-phosphatidyl-1D-myo-inositol (1-18:0, 2-18:1) | endoplasmic reticulum membrane | 3.1.3.- | SAC1 [YKL212W] | 22345606
PI 4-P phosphatase (1-18:1, 2-18:1), ER membrane | H2O + 1-phosphatidyl-1D-myo-inositol 4-phosphate (1-18:1, 2-18:1) → 2 H+ + phosphate + 1-phosphatidyl-1D-myo-inositol (1-18:1, 2-18:1) | endoplasmic reticulum membrane | 3.1.3.- | SAC1 [YKL212W] | 22345606
PI 4-P phosphatase (1-16:0, 2-16:1), Golgi membrane | H2O + 1-phosphatidyl-1D-myo-inositol 4-phosphate (1-16:0, 2-16:1) → phosphate + 2 H+ + 1-phosphatidyl-1D-myo-inositol (1-16:0, 2-16:1) | Golgi membrane | 3.1.3.- | SAC1 [YKL212W] | 22345606
PI 4-P phosphatase (1-16:1, 2-16:1), Golgi membrane | H2O + 1-phosphatidyl-1D-myo-inositol 4-phosphate (1-16:1, 2-16:1) → phosphate + 2 H+ + 1-phosphatidyl-1D-myo-inositol (1-16:1, 2-16:1) | Golgi membrane | 3.1.3.- | SAC1 [YKL212W] | 22345606
PI 4-P phosphatase (1-18:0, 2-16:1), Golgi membrane | H2O + 1-phosphatidyl-1D-myo-inositol 4-phosphate (1-18:0, 2-16:1) → phosphate + 2 H+ + 1-phosphatidyl-1D-myo-inositol (1-18:0, 2-16:1) | Golgi membrane | 3.1.3.- | SAC1 [YKL212W] | 22345606
PI 4-P phosphatase (1-18:1, 2-16:1), Golgi membrane | H2O + 1-phosphatidyl-1D-myo-inositol 4-phosphate (1-18:1, 2-16:1) → phosphate + 2 H+ + 1-phosphatidyl-1D-myo-inositol (1-18:1, 2-16:1) | Golgi membrane | 3.1.3.- | SAC1 [YKL212W] | 22345606
PI 4-P phosphatase (1-16:0, 2-18:1), Golgi membrane | H2O + 1-phosphatidyl-1D-myo-inositol 4-phosphate (1-16:0, 2-18:1) → phosphate + 2 H+ + 1-phosphatidyl-1D-myo-inositol (1-16:0, 2-18:1) | Golgi membrane | 3.1.3.- | SAC1 [YKL212W] | 22345606
PI 4-P phosphatase (1-16:1, 2-18:1), Golgi membrane | H2O + 1-phosphatidyl-1D-myo-inositol 4-phosphate (1-16:1, 2-18:1) → phosphate + 2 H+ + 1-phosphatidyl-1D-myo-inositol (1-16:1, 2-18:1) | Golgi membrane | 3.1.3.- | SAC1 [YKL212W] | 22345606
PI 4-P phosphatase (1-18:0, 2-18:1), Golgi membrane | H2O + 1-phosphatidyl-1D-myo-inositol 4-phosphate (1-18:0, 2-18:1) → phosphate + 2 H+ + 1-phosphatidyl-1D-myo-inositol (1-18:0, 2-18:1) | Golgi membrane | 3.1.3.- | SAC1 [YKL212W] | 22345606
PI 4-P phosphatase (1-18:1, 2-18:1), Golgi membrane | H2O + 1-phosphatidyl-1D-myo-inositol 4-phosphate (1-18:1, 2-18:1) → phosphate + 2 H+ + 1-phosphatidyl-1D-myo-inositol (1-18:1, 2-18:1) | Golgi membrane | 3.1.3.- | SAC1 [YKL212W] | 22345606

Genes: VIP1, DDP1, INM2, INM1, INO1, PIS1, SAC1

Subsystem: Inositol phosphate metabolism